Generated by homology with MetaCyc database (JunGeng/Microbiota-D3): superpathway of glucose and xylose degradation
Organism: Ruminococcus sp. 5
8 reactions and 9 genes.

1. L-lactate dehydrogenase (L-LACTATE-DEHYDROGENASE-RXN), EC 1.1.1.27
   (S)-lactate + NAD+ <-> NADH + H+ + pyruvate  (system)
   Genes: WP_008703016.1

2. D-lactate dehydrogenase (DLACTDEHYDROGNAD-RXN), EC 1.1.1.28
   NADH + H+ + pyruvate -> (R)-lactate + NAD+  (system)
   Genes: WP_008704545.1

3. 2,3-bisphosphoglycerate-independent phosphoglycerate mutase;2,3-bisphosphoglycerate-dependent phosphoglycerate mutase;cofactor-independent phosphoglycerate mutase (3PGAREARR-RXN), EC 5.4.2.12
   2-phospho-D-glycerate <-> 3-phospho-D-glycerate  (system)
   Genes: WP_008704048.1

4. phosphoglycerate kinase;3-phosphoglycerate kinase (PHOSGLYPHOS-RXN), EC 2.7.2.3
   ATP + 3-phospho-D-glycerate <-> ADP + 3-phospho-D-glyceroyl-phosphate  (system)
   Genes: WP_008704060.1

5. glyceraldehyde-3-phosphate dehydrogenase;NAD-dependent glyceraldehyde-3-phosphate dehydrogenase;NAD+-dependent glyceraldehyde-3-phosphate dehydrogenase;glyceraldehyde 3-phosphate dehydrogenase (GAPOXNPHOSPHN-RXN), EC 1.2.1.12
   D-glyceraldehyde 3-phosphate + NAD+ + phosphate <-> 3-phospho-D-glyceroyl-phosphate + NADH + H+  (system)
   Genes: WP_008704062.1

6. transketolase;D-fructose 6-phosphate:D-glyceraldehyde-3-phosphate glycolaldehydetransferase (2TRANSKETO-RXN), EC 2.2.1.1
   D-erythrose 4-phosphate + D-xylulose 5-phosphate <-> beta-D-fructofuranose 6-phosphate + D-glyceraldehyde 3-phosphate  (system)
   Genes: WP_008706915.1

7. enolase;phosphoglycerate enolase;phosphopyruvate hydratase (2PGADEHYDRAT-RXN), EC 4.2.1.11
   2-phospho-D-glycerate <-> phosphoenolpyruvate + H2O  (system)
   Genes: WP_008708204.1 or WP_044952547.1

8. pyruvate kinase (PEPDEPHOS-RXN), EC 2.7.1.40
   ADP + phosphoenolpyruvate + H+ -> ATP + pyruvate  (system)
   Genes: WP_008706820.1